ceramide and sphingolipid recycling and degradation (yeast) in an organism or community that the file does not name
Subsystem of filtered-Reactions.tbl (DriesClose/Validation-PaRMMoSaHN), a genome-scale metabolic model of an organism or community that the file does not name. It holds 22 reactions and 2 genes.

1. 2,5-dioxopentanoate:NADP+ 5-oxidoreductase, EC 1.2.1.3, 1.1.1.70
   H2O + NADP + 2,5-Dioxopentanoate ⇌ 2 H+ + 2-Oxoglutarate + NADPH  (cytosol)
   Genes: BCPNCO_18690 or BCPNCO_19415
   KEGG R00264; MetaNetX MNXR106443

2. Acetaldehyde:NAD+ oxidoreductase, EC 1.2.1.3, 1.1.1.70
   H2O + NAD + Acetaldehyde → 2 H+ + NADH + Acetate  (cytosol)
   Genes: BCPNCO_18690 or BCPNCO_19415
   KEGG R00710; MetaNetX MNXR95749

3. 3-aminopropanal:NAD+ oxidoreductase, EC 1.2.1.3, 1.1.1.70
   2 H+ + NADH + beta-Alanine ⇌ H2O + NAD + 3-Aminopropanal  (cytosol)
   Genes: BCPNCO_18690 or BCPNCO_19415
   KEGG R00904; MetaNetX MNXR95748

4. D-Glyceraldehyde:NAD+ oxidoreductase, EC 1.2.1.3, 1.1.1.70
   H2O + NAD + D-Glyceraldehyde → 2 H+ + NADH + Glycerate  (cytosol)
   Genes: BCPNCO_18690 or BCPNCO_19415
   KEGG R01752; MetaNetX MNXR100310

5. 4-Aminobutyraldehyde:NAD+ oxidoreductase, EC 1.2.1.3, 1.1.1.70
   H2O + NADP + 4-Aminobutanal → 2 H+ + NADPH + GABA  (cytosol)
   Genes: BCPNCO_18690 or BCPNCO_19415
   KEGG R01986; MetaNetX MNXR94991

6. 4-aminobutanal:NAD+ 1-oxidoreductase, EC 1.2.1.3, 1.1.1.70
   H2O + NAD + 4-Aminobutanal → 2 H+ + NADH + GABA  (cytosol)
   Genes: BCPNCO_18690 or BCPNCO_19415
   KEGG R02549; MetaNetX MNXR95191

7. Indole-3-acetaldehyde:NAD+ oxidoreductase, EC 1.2.1.3, 1.1.1.70
   H2O + NAD + Indoleacetaldehyde ⇌ 2 H+ + NADH + Indoleacetate  (cytosol)
   Genes: BCPNCO_18690 or BCPNCO_19415
   KEGG R02678; MetaNetX MNXR95744

8. 2-Propyn-1-al:NAD+ oxidoreductase, EC 1.2.1.3, 1.1.1.70
   H2O + NAD + 2-Propyn-1-al ⇌ 2 H+ + NADH + Propynoate  (cytosol)
   Genes: BCPNCO_18690 or BCPNCO_19415
   KEGG R02940; MetaNetX MNXR107839

9. D-Glucuronolactone:NAD+ oxidoreductase, EC 1.2.1.3, 1.1.1.70
   2 H2O + NAD + Glucurone → 3 H+ + NADH + D-Glucarate  (cytosol)
   Genes: BCPNCO_18690 or BCPNCO_19415
   KEGG R02957; MetaNetX MNXR95753

10. 4-Trimethylammoniobutanal:NAD+ 1-oxidoreductase, EC 1.2.1.3, 1.1.1.70
   H2O + NAD + 4-Trimethylammoniobutanal ⇌ 2 H+ + NADH + gamma-butyrobetaine  (cytosol)
   Genes: BCPNCO_18690 or BCPNCO_19415
   KEGG R03283; MetaNetX MNXR108074

11. 3,4-Dihydroxyphenylacetaldehyde:NAD+ oxidoreductase, EC 1.2.1.3, 1.1.1.70
   H2O + NAD + Protocatechuatealdehyde ⇌ 2 H+ + NADH + Homoprotocatechuate  (cytosol)
   Genes: BCPNCO_18690 or BCPNCO_19415
   KEGG R03300; MetaNetX MNXR94831

12. (S)-Methylmalonate semialdehyde:NAD+ oxidoreductase, EC 1.2.1.3, 1.1.1.70
   H2O + NAD + 3-Oxo-2-methylpropanoate ⇌ 2 H+ + NADH + Methylmalonate  (cytosol)
   Genes: BCPNCO_18690 or BCPNCO_19415

13. Imidazole acetaldehyde:NAD+ oxidoreductase, EC 1.2.1.3, 1.1.1.70
   H2O + NAD + Imidazole acetaldehyde ⇌ 2 H+ + NADH + 4-Imidazoleacetate  (cytosol)
   Genes: BCPNCO_18690 or BCPNCO_19415
   KEGG R04065; MetaNetX MNXR95745

14. 3alpha,7alpha-Dihydroxy-5beta-cholestan-26-al:NAD+ oxidoreductase, EC 1.2.1.3, 1.1.1.70
   H2O + NAD + 3alpha,7alpha-Dihydroxy-5beta-cholestan-26-al ⇌ 2 H+ + NADH + 3alpha,7alpha-Dihydroxy-5beta-cholestanate  (cytosol)
   Genes: BCPNCO_18690 or BCPNCO_19415
   KEGG R04506; MetaNetX MNXR108934

15. 3,4-Dihydroxymandelaldehyde:NAD+ oxidoreductase, EC 1.2.1.3, 1.1.1.70
   H2O + NAD + 3,4-Dihydroxymandelaldehyde ⇌ 2 H+ + NADH + Dihydroxymandelic acid  (cytosol)
   Genes: BCPNCO_18690 or BCPNCO_19415
   KEGG R04882; MetaNetX MNXR109188

16. 3-Methoxy-4-hydroxyphenylglycolaldehyde:NAD+ oxidoreductase, EC 1.2.1.3, 1.1.1.70
   H2O + NAD + 3-Methoxy-4-hydroxyphenylglycolaldehyde ⇌ 2 H+ + NADH + Vanillylmandelic acid  (cytosol)
   Genes: BCPNCO_18690 or BCPNCO_19415
   KEGG R04891; MetaNetX MNXR109196

17. 5-Hydroxyindoleacetaldehyde:NAD+ oxidoreductase, EC 1.2.1.3, 1.1.1.70
   H2O + NAD + 5-Hydroxyindoleacetaldehyde ⇌ 2 H+ + NADH + 5-Hydroxyindoleacetate  (cytosol)
   Genes: BCPNCO_18690 or BCPNCO_19415
   KEGG R04903; MetaNetX MNXR109205

18. N4-Acetylaminobutanal:NAD+ oxidoreductase, EC 1.2.1.3, 1.1.1.70
   H2O + NAD + N4-Acetylaminobutanal ⇌ 2 H+ + NADH + 4-Acetamidobutanoate  (cytosol)
   Genes: BCPNCO_18690 or BCPNCO_19415
   KEGG R05050; MetaNetX MNXR101805

19. Chloroacetaldehyde:NAD+ oxidoreductase, EC 1.2.1.3, 1.1.1.70
   H2O + NAD + 2-Chloroethanal ⇌ 2 H+ + NADH + Chloroacetic acid  (cytosol)
   Genes: BCPNCO_18690 or BCPNCO_19415
   KEGG R05286; MetaNetX MNXR109457

20. Aldehyde:NAD+ oxidoreductase, EC 1.2.1.3, 1.1.1.70
   H2O + NAD + Perillaldehyde ⇌ 2 H+ + NADH + Perillic acid  (cytosol)
   Genes: BCPNCO_18690 or BCPNCO_19415
   KEGG R06366; MetaNetX MNXR110183

21. 1-octanal dehydrogenase (NAD+), EC 1.2.1.3, 1.1.1.70
   H2O + NAD + octanal ⇌ 2 H+ + NADH + octanoate  (cytosol)
   Genes: BCPNCO_18690 or BCPNCO_19415
   MetaNetX MNXR95760

22. 3-Butyn-1-al:NAD+ oxidoreductase, EC 1.2.1.3, 1.1.1.70
   H2O + NAD + 3-Butyn-1-al ⇌ 2 H+ + NADH + 3-Butynoate  (cytosol)
   Genes: BCPNCO_18690 or BCPNCO_19415

Genes: BCPNCO_18690, BCPNCO_19415